Fatty acid metabolism - Christiangramia fulva
KEGG pathway grs01212
Organism: Christiangramia fulva (Prokaryotes > Bacteria > Bacteroidota > Christiangramia)
The steps and any description are KEGG's general ones. This genome's genes are matched to them by orthology.
Class: Pathway map

Fatty acid biosynthesis, elongation (module M00083, complete in this genome)
(1) Acetyl-[acyl-carrier protein] + Malonyl-[acyl-carrier protein] => Acetoacetyl-[acp]. Acetyl-[acyl-carrier protein] + Malonyl-[acyl-carrier protein] <=> Acetoacetyl-[acp] + CO2 + Acyl-carrier protein (R04355, EC 2.3.1.179, 2.3.1.41). Catalysed by 3-oxoacyl-[acyl-carrier-protein] synthase I: C7S20_14450, C7S20_14735; 3-oxoacyl-[acyl-carrier-protein] synthase II: C7S20_04120, fabF (C7S20_05165).
(2) Acetoacetyl-[acp] => (3R)-3-Hydroxybutanoyl-[acyl-carrier protein]. (3R)-3-Hydroxybutanoyl-[acyl-carrier protein] + NADP+ <=> Acetoacetyl-[acp] + NADPH + H+ (R04533, EC 1.1.1.100). Catalysed by 3-oxoacyl-[acyl-carrier protein] reductase: fabG (C7S20_13505), C7S20_14120, C7S20_14385, C7S20_14755.
(3) (3R)-3-Hydroxybutanoyl-[acyl-carrier protein] => But-2-enoyl-[acyl-carrier protein]. (3R)-3-Hydroxybutanoyl-[acyl-carrier protein] <=> But-2-enoyl-[acyl-carrier protein] + H2O (R04428, EC 4.2.1.59). Catalysed by 3-hydroxyacyl-[acyl-carrier-protein] dehydratase: C7S20_14455, C7S20_14700; UDP-3-O-[3-hydroxymyristoyl] N-acetylglucosamine deacetylase / 3-hydroxyacyl-[acyl-carrier-protein] dehydratase: C7S20_13465.
(4) But-2-enoyl-[acyl-carrier protein] => Butyryl-[acp]. Butyryl-[acp] + NAD+ <=> But-2-enoyl-[acyl-carrier protein] + NADH + H+ (R04429, EC 1.3.1.9). Catalysed by enoyl-[acyl-carrier protein] reductase I: C7S20_00490; enoyl-[acyl-carrier protein] reductase II: C7S20_11775. Alternatively: Butyryl-[acp] + NADP+ <=> But-2-enoyl-[acyl-carrier protein] + NADPH + H+ (R04430, EC 1.3.1.10, 1.3.1.104). Catalysed by enoyl-[acyl-carrier protein] reductase I: C7S20_00490; enoyl-[acyl-carrier protein] reductase III: C7S20_14460.
(5) Butyryl-[acp] + Malonyl-[acyl-carrier protein] => 3-Oxohexanoyl-[acp]. Butyryl-[acp] + Malonyl-[acyl-carrier protein] <=> 3-Oxohexanoyl-[acp] + CO2 + Acyl-carrier protein (R04952, EC 2.3.1.179, 2.3.1.41). Catalysed by 3-oxoacyl-[acyl-carrier-protein] synthase I: C7S20_14450, C7S20_14735; 3-oxoacyl-[acyl-carrier-protein] synthase II: C7S20_04120, fabF.
(6) 3-Oxohexanoyl-[acp] => (3R)-3-Hydroxyhexanoyl-[acyl-carrier protein]. (3R)-3-Hydroxyhexanoyl-[acyl-carrier protein] + NADP+ <=> 3-Oxohexanoyl-[acp] + NADPH + H+ (R04953, EC 1.1.1.100). Catalysed by 3-oxoacyl-[acyl-carrier protein] reductase: fabG, C7S20_14120, C7S20_14385, C7S20_14755.
(7) (3R)-3-Hydroxyhexanoyl-[acyl-carrier protein] => trans-Hex-2-enoyl-[acp]. (3R)-3-Hydroxyhexanoyl-[acyl-carrier protein] <=> trans-Hex-2-enoyl-[acp] + H2O (R04954, EC 4.2.1.59). Catalysed by 3-hydroxyacyl-[acyl-carrier-protein] dehydratase: C7S20_14455, C7S20_14700; UDP-3-O-[3-hydroxymyristoyl] N-acetylglucosamine deacetylase / 3-hydroxyacyl-[acyl-carrier-protein] dehydratase: C7S20_13465.
(8) trans-Hex-2-enoyl-[acp] => Hexanoyl-[acp]. Hexanoyl-[acp] + NAD+ <=> trans-Hex-2-enoyl-[acp] + NADH + H+ (R04955, EC 1.3.1.9). Catalysed by enoyl-[acyl-carrier protein] reductase I: C7S20_00490; enoyl-[acyl-carrier protein] reductase II: C7S20_11775. Alternatively: Hexanoyl-[acp] + NADP+ <=> trans-Hex-2-enoyl-[acp] + NADPH + H+ (R04956, EC 1.3.1.10, 1.3.1.104). Catalysed by enoyl-[acyl-carrier protein] reductase I: C7S20_00490; enoyl-[acyl-carrier protein] reductase III: C7S20_14460.
(9) Hexanoyl-[acp] + Malonyl-[acyl-carrier protein] => 3-Oxooctanoyl-[acp]. Hexanoyl-[acp] + Malonyl-[acyl-carrier protein] <=> 3-Oxooctanoyl-[acp] + CO2 + Acyl-carrier protein (R04957, EC 2.3.1.179, 2.3.1.41). Catalysed by 3-oxoacyl-[acyl-carrier-protein] synthase I: C7S20_14450, C7S20_14735; 3-oxoacyl-[acyl-carrier-protein] synthase II: C7S20_04120, fabF.
(10) 3-Oxooctanoyl-[acp] => (3R)-3-Hydroxyoctanoyl-[acyl-carrier protein]. (3R)-3-Hydroxyoctanoyl-[acyl-carrier protein] + NADP+ <=> 3-Oxooctanoyl-[acp] + NADPH + H+ (R04536, EC 1.1.1.100). Catalysed by 3-oxoacyl-[acyl-carrier protein] reductase: fabG, C7S20_14120, C7S20_14385, C7S20_14755.
(11) (3R)-3-Hydroxyoctanoyl-[acyl-carrier protein] => trans-Oct-2-enoyl-[acp]. (3R)-3-Hydroxyoctanoyl-[acyl-carrier protein] <=> trans-Oct-2-enoyl-[acp] + H2O (R04537, EC 4.2.1.59). Catalysed by 3-hydroxyacyl-[acyl-carrier-protein] dehydratase: C7S20_14455, C7S20_14700; UDP-3-O-[3-hydroxymyristoyl] N-acetylglucosamine deacetylase / 3-hydroxyacyl-[acyl-carrier-protein] dehydratase: C7S20_13465.
(12) trans-Oct-2-enoyl-[acp] => Octanoyl-[acp]. Octanoyl-[acp] + NAD+ <=> trans-Oct-2-enoyl-[acp] + NADH + H+ (R04958, EC 1.3.1.9). Catalysed by enoyl-[acyl-carrier protein] reductase I: C7S20_00490; enoyl-[acyl-carrier protein] reductase II: C7S20_11775. Alternatively: Octanoyl-[acp] + NADP+ <=> trans-Oct-2-enoyl-[acp] + NADPH + H+ (R04959, EC 1.3.1.10, 1.3.1.104). Catalysed by enoyl-[acyl-carrier protein] reductase I: C7S20_00490; enoyl-[acyl-carrier protein] reductase III: C7S20_14460.
(13) Octanoyl-[acp] + Malonyl-[acyl-carrier protein] => 3-Oxodecanoyl-[acp]. Octanoyl-[acp] + Malonyl-[acyl-carrier protein] <=> 3-Oxodecanoyl-[acp] + CO2 + Acyl-carrier protein (R04960, EC 2.3.1.179, 2.3.1.41). Catalysed by 3-oxoacyl-[acyl-carrier-protein] synthase I: C7S20_14450, C7S20_14735; 3-oxoacyl-[acyl-carrier-protein] synthase II: C7S20_04120, fabF.
(14) 3-Oxodecanoyl-[acp] => (3R)-3-Hydroxydecanoyl-[acyl-carrier protein]. (3R)-3-Hydroxydecanoyl-[acyl-carrier protein] + NADP+ <=> 3-Oxodecanoyl-[acp] + NADPH (R04534, EC 1.1.1.100). Catalysed by 3-oxoacyl-[acyl-carrier protein] reductase: fabG, C7S20_14120, C7S20_14385, C7S20_14755.
(15) (3R)-3-Hydroxydecanoyl-[acyl-carrier protein] => trans-Dec-2-enoyl-[acp]. (3R)-3-Hydroxydecanoyl-[acyl-carrier protein] <=> trans-Dec-2-enoyl-[acp] + H2O (R04535, EC 4.2.1.59). Catalysed by 3-hydroxyacyl-[acyl-carrier-protein] dehydratase: C7S20_14455, C7S20_14700; UDP-3-O-[3-hydroxymyristoyl] N-acetylglucosamine deacetylase / 3-hydroxyacyl-[acyl-carrier-protein] dehydratase: C7S20_13465.
(16) trans-Dec-2-enoyl-[acp] => Decanoyl-[acp]. Decanoyl-[acp] + NAD+ <=> trans-Dec-2-enoyl-[acp] + NADH + H+ (R04961, EC 1.3.1.9). Catalysed by enoyl-[acyl-carrier protein] reductase I: C7S20_00490; enoyl-[acyl-carrier protein] reductase II: C7S20_11775. Alternatively: Decanoyl-[acp] + NADP+ <=> trans-Dec-2-enoyl-[acp] + NADPH + H+ (R04962, EC 1.3.1.10, 1.3.1.104). Catalysed by enoyl-[acyl-carrier protein] reductase I: C7S20_00490; enoyl-[acyl-carrier protein] reductase III: C7S20_14460.
(17) Decanoyl-[acp] + Malonyl-[acyl-carrier protein] => 3-Oxododecanoyl-[acp]. Decanoyl-[acp] + Malonyl-[acyl-carrier protein] <=> 3-Oxododecanoyl-[acp] + CO2 + Acyl-carrier protein (R04963, EC 2.3.1.179, 2.3.1.41). Catalysed by 3-oxoacyl-[acyl-carrier-protein] synthase I: C7S20_14450, C7S20_14735; 3-oxoacyl-[acyl-carrier-protein] synthase II: C7S20_04120, fabF.
(18) 3-Oxododecanoyl-[acp] => (3R)-3-Hydroxydodecanoyl-[acyl-carrier protein]. (3R)-3-Hydroxydodecanoyl-[acyl-carrier protein] + NADP+ <=> 3-Oxododecanoyl-[acp] + NADPH + H+ (R04964, EC 1.1.1.100). Catalysed by 3-oxoacyl-[acyl-carrier protein] reductase: fabG, C7S20_14120, C7S20_14385, C7S20_14755.
(19) (3R)-3-Hydroxydodecanoyl-[acyl-carrier protein] => trans-Dodec-2-enoyl-[acp]. (3R)-3-Hydroxydodecanoyl-[acyl-carrier protein] <=> trans-Dodec-2-enoyl-[acp] + H2O (R04965, EC 4.2.1.59). Catalysed by 3-hydroxyacyl-[acyl-carrier-protein] dehydratase: C7S20_14455, C7S20_14700; UDP-3-O-[3-hydroxymyristoyl] N-acetylglucosamine deacetylase / 3-hydroxyacyl-[acyl-carrier-protein] dehydratase: C7S20_13465.
(20) trans-Dodec-2-enoyl-[acp] => Dodecanoyl-[acyl-carrier protein]. Dodecanoyl-[acyl-carrier protein] + NAD+ <=> trans-Dodec-2-enoyl-[acp] + NADH + H+ (R04724, EC 1.3.1.9). Catalysed by enoyl-[acyl-carrier protein] reductase I: C7S20_00490; enoyl-[acyl-carrier protein] reductase II: C7S20_11775. Alternatively: Dodecanoyl-[acyl-carrier protein] + NADP+ <=> trans-Dodec-2-enoyl-[acp] + NADPH + H+ (R04725, EC 1.3.1.10, 1.3.1.104). Catalysed by enoyl-[acyl-carrier protein] reductase I: C7S20_00490; enoyl-[acyl-carrier protein] reductase III: C7S20_14460.
(21) Dodecanoyl-[acyl-carrier protein] + Malonyl-[acyl-carrier protein] => 3-Oxotetradecanoyl-[acp]. Dodecanoyl-[acyl-carrier protein] + Malonyl-[acyl-carrier protein] <=> 3-Oxotetradecanoyl-[acp] + CO2 + Acyl-carrier protein (R04726, EC 2.3.1.179, 2.3.1.41). Catalysed by 3-oxoacyl-[acyl-carrier-protein] synthase I: C7S20_14450, C7S20_14735; 3-oxoacyl-[acyl-carrier-protein] synthase II: C7S20_04120, fabF.
(22) 3-Oxotetradecanoyl-[acp] => (3R)-3-Hydroxytetradecanoyl-[acyl-carrier protein]. (3R)-3-Hydroxytetradecanoyl-[acyl-carrier protein] + NADP+ <=> 3-Oxotetradecanoyl-[acp] + NADPH + H+ (R04566, EC 1.1.1.100). Catalysed by 3-oxoacyl-[acyl-carrier protein] reductase: fabG, C7S20_14120, C7S20_14385, C7S20_14755.
(23) (3R)-3-Hydroxytetradecanoyl-[acyl-carrier protein] => trans-Tetradec-2-enoyl-[acp]. (3R)-3-Hydroxytetradecanoyl-[acyl-carrier protein] <=> trans-Tetradec-2-enoyl-[acp] + H2O (R04568, EC 4.2.1.59). Catalysed by 3-hydroxyacyl-[acyl-carrier-protein] dehydratase: C7S20_14455, C7S20_14700; UDP-3-O-[3-hydroxymyristoyl] N-acetylglucosamine deacetylase / 3-hydroxyacyl-[acyl-carrier-protein] dehydratase: C7S20_13465.
(24) trans-Tetradec-2-enoyl-[acp] => Tetradecanoyl-[acp]. Tetradecanoyl-[acp] + NAD+ <=> trans-Tetradec-2-enoyl-[acp] + NADH + H+ (R04966, EC 1.3.1.9). Catalysed by enoyl-[acyl-carrier protein] reductase I: C7S20_00490; enoyl-[acyl-carrier protein] reductase II: C7S20_11775. Alternatively: Tetradecanoyl-[acp] + NADP+ <=> trans-Tetradec-2-enoyl-[acp] + NADPH + H+ (R04967, EC 1.3.1.10, 1.3.1.104). Catalysed by enoyl-[acyl-carrier protein] reductase I: C7S20_00490; enoyl-[acyl-carrier protein] reductase III: C7S20_14460.
(25) Tetradecanoyl-[acp] + Malonyl-[acyl-carrier protein] => 3-Oxohexadecanoyl-[acp]. Tetradecanoyl-[acp] + Malonyl-[acyl-carrier protein] <=> 3-Oxohexadecanoyl-[acp] + CO2 + Acyl-carrier protein (R04968, EC 2.3.1.179, 2.3.1.41). Catalysed by 3-oxoacyl-[acyl-carrier-protein] synthase I: C7S20_14450, C7S20_14735; 3-oxoacyl-[acyl-carrier-protein] synthase II: C7S20_04120, fabF.
(26) 3-Oxohexadecanoyl-[acp] => (3R)-3-Hydroxypalmitoyl-[acyl-carrier protein]. (3R)-3-Hydroxypalmitoyl-[acyl-carrier protein] + NADP+ <=> 3-Oxohexadecanoyl-[acp] + NADPH + H+ (R04543, EC 1.1.1.100). Catalysed by 3-oxoacyl-[acyl-carrier protein] reductase: fabG, C7S20_14120, C7S20_14385, C7S20_14755.
(27) (3R)-3-Hydroxypalmitoyl-[acyl-carrier protein] => trans-Hexadec-2-enoyl-[acp]. (3R)-3-Hydroxypalmitoyl-[acyl-carrier protein] <=> trans-Hexadec-2-enoyl-[acp] + H2O (R04544, EC 4.2.1.59). Catalysed by 3-hydroxyacyl-[acyl-carrier-protein] dehydratase: C7S20_14455, C7S20_14700; UDP-3-O-[3-hydroxymyristoyl] N-acetylglucosamine deacetylase / 3-hydroxyacyl-[acyl-carrier-protein] dehydratase: C7S20_13465.
(28) trans-Hexadec-2-enoyl-[acp] => Hexadecanoyl-[acp]. Hexadecanoyl-[acp] + NAD+ <=> trans-Hexadec-2-enoyl-[acp] + NADH + H+ (R04969, EC 1.3.1.9). Catalysed by enoyl-[acyl-carrier protein] reductase I: C7S20_00490; enoyl-[acyl-carrier protein] reductase II: C7S20_11775. Alternatively: Hexadecanoyl-[acp] + NADP+ <=> trans-Hexadec-2-enoyl-[acp] + NADPH + H+ (R04970, EC 1.3.1.10, 1.3.1.104). Catalysed by enoyl-[acyl-carrier protein] reductase I: C7S20_00490; enoyl-[acyl-carrier protein] reductase III: C7S20_14460.

Fatty acid biosynthesis, initiation (module M00082, complete in this genome)
(1) Acetyl-CoA => Malonyl-CoA. ATP + Acetyl-CoA + HCO3- <=> ADP + Orthophosphate + Malonyl-CoA (R00742, EC 6.4.1.2). Catalysed by acetyl-CoA carboxylase, biotin carboxylase subunit: accC (C7S20_05365); acetyl-CoA carboxylase carboxyl transferase subunit alpha: C7S20_00750; acetyl-CoA carboxylase carboxyl transferase subunit beta: C7S20_09765; acetyl-CoA carboxylase biotin carboxyl carrier protein: C7S20_05370.
(2) Malonyl-CoA => Malonyl-[acyl-carrier protein]. Malonyl-CoA + Acyl-carrier protein <=> CoA + Malonyl-[acyl-carrier protein] (R01626, EC 2.3.1.39). Catalysed by [acyl-carrier-protein] S-malonyltransferase: fabD (C7S20_09295).
(3) From the substrate of step 1: Acetyl-CoA => Acetyl-[acyl-carrier protein]. Reaction R01624. No gene is listed for this step.
(4) Acetyl-[acyl-carrier protein] + Malonyl-[acyl-carrier protein] => Acetoacetyl-[acp]. Reaction R04355 (C7S20_14450, C7S20_14735, C7S20_04120, fabF), as in step 1 of module M00083.
- Alternative to steps 3-4: Acetyl-CoA + Malonyl-[acyl-carrier protein] => Acetoacetyl-[acp]. Acetyl-CoA + Malonyl-[acyl-carrier protein] <=> Acetoacetyl-[acp] + CoA + CO2 (R10707, EC 2.3.1.180). Catalysed by 3-oxoacyl-[acyl-carrier-protein] synthase III: C7S20_02280, C7S20_05375, C7S20_11240.

beta-Oxidation (module M00087, partly present)
(1) Palmitoyl-CoA => trans-Hexadec-2-enoyl-CoA. Palmitoyl-CoA + FAD <=> trans-Hexadec-2-enoyl-CoA + FADH2 (R01279, EC 1.3.8.7). Catalysed by acyl-CoA dehydrogenase: C7S20_14400.
(2) trans-Hexadec-2-enoyl-CoA <=> (S)-3-Hydroxyhexadecanoyl-CoA. Reaction R04738. No gene is listed for this step.
(3) (S)-3-Hydroxyhexadecanoyl-CoA <=> 3-Oxopalmitoyl-CoA. (S)-3-Hydroxyhexadecanoyl-CoA + NAD+ <=> 3-Oxopalmitoyl-CoA + NADH + H+ (R04737, EC 1.1.1.35). Catalysed by 3-hydroxyacyl-CoA dehydrogenase: C7S20_16250.
(4) 3-Oxopalmitoyl-CoA <=> Tetradecanoyl-CoA + Acetyl-CoA. Tetradecanoyl-CoA + Acetyl-CoA <=> CoA + 3-Oxopalmitoyl-CoA (R03991, EC 2.3.1.16). Catalysed by acetyl-CoA acyltransferase: C7S20_16260.
(5) Tetradecanoyl-CoA => trans-Tetradec-2-enoyl-CoA. Tetradecanoyl-CoA + FAD <=> trans-Tetradec-2-enoyl-CoA + FADH2 (R03990, EC 1.3.8.7). Catalysed by acyl-CoA dehydrogenase: C7S20_14400.
(6) trans-Tetradec-2-enoyl-CoA <=> (S)-3-Hydroxytetradecanoyl-CoA. Reaction R04740. No gene is listed for this step.
(7) (S)-3-Hydroxytetradecanoyl-CoA <=> 3-Oxotetradecanoyl-CoA. (S)-3-Hydroxytetradecanoyl-CoA + NAD+ <=> 3-Oxotetradecanoyl-CoA + NADH (R04739, EC 1.1.1.35). Catalysed by 3-hydroxyacyl-CoA dehydrogenase: C7S20_16250.
(8) 3-Oxotetradecanoyl-CoA <=> Lauroyl-CoA + Acetyl-CoA. Lauroyl-CoA + Acetyl-CoA <=> CoA + 3-Oxotetradecanoyl-CoA (R03858, EC 2.3.1.16). Catalysed by acetyl-CoA acyltransferase: C7S20_16260.
(9) Lauroyl-CoA => 2-trans-Dodecenoyl-CoA. Lauroyl-CoA + FAD <=> 2-trans-Dodecenoyl-CoA + FADH2 (R03857, EC 1.3.8.7). Catalysed by acyl-CoA dehydrogenase: C7S20_14400.
(10) 2-trans-Dodecenoyl-CoA <=> (S)-3-Hydroxydodecanoyl-CoA. Reaction R04170. No gene is listed for this step.
(11) (S)-3-Hydroxydodecanoyl-CoA <=> 3-Oxododecanoyl-CoA. (S)-3-Hydroxydodecanoyl-CoA + NAD+ <=> 3-Oxododecanoyl-CoA + NADH + H+ (R04741, EC 1.1.1.35). Catalysed by 3-hydroxyacyl-CoA dehydrogenase: C7S20_16250.
(12) 3-Oxododecanoyl-CoA <=> Decanoyl-CoA + Acetyl-CoA. Decanoyl-CoA + Acetyl-CoA <=> CoA + 3-Oxododecanoyl-CoA (R04742, EC 2.3.1.16). Catalysed by acetyl-CoA acyltransferase: C7S20_16260.
(13) Decanoyl-CoA => trans-Dec-2-enoyl-CoA. Decanoyl-CoA + FAD <=> trans-Dec-2-enoyl-CoA + FADH2 (R04754, EC 1.3.8.7). Catalysed by acyl-CoA dehydrogenase: C7S20_14400.
(14) trans-Dec-2-enoyl-CoA <=> (S)-Hydroxydecanoyl-CoA. Reaction R04744. No gene is listed for this step.
(15) (S)-Hydroxydecanoyl-CoA <=> 3-Oxodecanoyl-CoA. (S)-Hydroxydecanoyl-CoA + NAD+ <=> 3-Oxodecanoyl-CoA + NADH + H+ (R04743, EC 1.1.1.35). Catalysed by 3-hydroxyacyl-CoA dehydrogenase: C7S20_16250.
(16) 3-Oxodecanoyl-CoA <=> Octanoyl-CoA + Acetyl-CoA. Octanoyl-CoA + Acetyl-CoA <=> CoA + 3-Oxodecanoyl-CoA (R03778, EC 2.3.1.16). Catalysed by acetyl-CoA acyltransferase: C7S20_16260.
(17) Octanoyl-CoA => trans-Oct-2-enoyl-CoA. Octanoyl-CoA + FAD <=> trans-Oct-2-enoyl-CoA + FADH2 (R03777, EC 1.3.8.7). Catalysed by acyl-CoA dehydrogenase: C7S20_14400.
(18) trans-Oct-2-enoyl-CoA <=> (S)-3-Hydroxyoctanoyl-CoA. Reaction R04746. No gene is listed for this step.
(19) (S)-3-Hydroxyoctanoyl-CoA <=> 3-Oxooctanoyl-CoA. (S)-3-Hydroxyoctanoyl-CoA + NAD+ <=> 3-Oxooctanoyl-CoA + NADH + H+ (R04745, EC 1.1.1.35). Catalysed by 3-hydroxyacyl-CoA dehydrogenase: C7S20_16250.
(20) 3-Oxooctanoyl-CoA <=> Hexanoyl-CoA + Acetyl-CoA. Hexanoyl-CoA + Acetyl-CoA <=> CoA + 3-Oxooctanoyl-CoA (R04747, EC 2.3.1.16). Catalysed by acetyl-CoA acyltransferase: C7S20_16260.
(21) Hexanoyl-CoA => trans-Hex-2-enoyl-CoA. Hexanoyl-CoA + FAD <=> trans-Hex-2-enoyl-CoA + FADH2 (R04751, EC 1.3.8.7). Catalysed by acyl-CoA dehydrogenase: C7S20_14400.
(22) trans-Hex-2-enoyl-CoA <=> (S)-Hydroxyhexanoyl-CoA. Reaction R04749. No gene is listed for this step.
(23) (S)-Hydroxyhexanoyl-CoA <=> 3-Oxohexanoyl-CoA. (S)-Hydroxyhexanoyl-CoA + NAD+ <=> 3-Oxohexanoyl-CoA + NADH + H+ (R04748, EC 1.1.1.35). Catalysed by 3-hydroxyacyl-CoA dehydrogenase: C7S20_16250.
(24) 3-Oxohexanoyl-CoA <=> Butanoyl-CoA + Acetyl-CoA. Acetyl-CoA + Butanoyl-CoA <=> CoA + 3-Oxohexanoyl-CoA (R01177, EC 2.3.1.16, 2.3.1.9). Catalysed by acetyl-CoA C-acetyltransferase: C7S20_14025; acetyl-CoA acyltransferase: C7S20_16260.
(25) Butanoyl-CoA <=> Crotonoyl-CoA. Butanoyl-CoA + FAD <=> FADH2 + Crotonoyl-CoA (R01175, EC 1.3.8.7). Catalysed by acyl-CoA dehydrogenase: C7S20_14400.
(26) Crotonoyl-CoA <=> (S)-3-Hydroxybutanoyl-CoA. Reaction R03026. No gene is listed for this step.
(27) (S)-3-Hydroxybutanoyl-CoA <=> Acetoacetyl-CoA. (S)-3-Hydroxybutanoyl-CoA + NAD+ <=> Acetoacetyl-CoA + NADH + H+ (R01975, EC 1.1.1.35). Catalysed by 3-hydroxyacyl-CoA dehydrogenase: C7S20_16250.
(28) Acetoacetyl-CoA <=> Acetyl-CoA. 2 Acetyl-CoA <=> CoA + Acetoacetyl-CoA (R00238, EC 2.3.1.16, 2.3.1.9). Catalysed by acetyl-CoA C-acetyltransferase: C7S20_14025; acetyl-CoA acyltransferase: C7S20_16260.

Further reactions
- Hexadecanoic acid => Palmitoyl-CoA. ATP + Hexadecanoic acid + CoA <=> AMP + Palmitoyl-CoA + Diphosphate (R01280, EC 6.2.1.3). Catalysed by long-chain-fatty-acid---CoA ligase: C7S20_16240.
- Hexadecanoyl-[acp] => 3-Oxostearoyl-[acp]. Hexadecanoyl-[acp] + Malonyl-[acyl-carrier protein] <=> 3-Oxostearoyl-[acp] + Acyl-carrier protein + CO2 (R07762, EC 2.3.1.179, 2.3.1.41). Catalysed by 3-oxoacyl-[acyl-carrier-protein] synthase I: C7S20_14450, C7S20_14735; 3-oxoacyl-[acyl-carrier-protein] synthase II: C7S20_04120, fabF.
- 3-Oxostearoyl-[acp] => (3R)-3-Hydroxyoctadecanoyl-[acyl-carrier protein]. 3-Oxostearoyl-[acp] + NADPH + H+ <=> (3R)-3-Hydroxyoctadecanoyl-[acyl-carrier protein] + NADP+ (R07763, EC 1.1.1.100). Catalysed by 3-oxoacyl-[acyl-carrier protein] reductase: fabG, C7S20_14120, C7S20_14385, C7S20_14755.
- (3R)-3-Hydroxyoctadecanoyl-[acyl-carrier protein] => (2E)-Octadecenoyl-[acp]. (3R)-3-Hydroxyoctadecanoyl-[acyl-carrier protein] <=> (2E)-Octadecenoyl-[acp] + H2O (R07764, EC 2.3.1.-, 4.2.1.-). Catalysed by 3-hydroxyacyl-[acyl-carrier-protein] dehydratase: C7S20_14455, C7S20_14700.
- (2E)-Octadecenoyl-[acp] => Octadecanoyl-[acyl-carrier protein]. (2E)-Octadecenoyl-[acp] + NADH + H+ <=> Octadecanoyl-[acyl-carrier protein] + NAD+ (R07765, EC 1.3.1.9). Catalysed by enoyl-[acyl-carrier protein] reductase I: C7S20_00490; enoyl-[acyl-carrier protein] reductase II: C7S20_11775.
- Links Octadecanoyl-[acyl-carrier protein] and Oleoyl-[acyl-carrier protein]. Octadecanoyl-[acyl-carrier protein] + 2 Reduced ferredoxin + Oxygen + 2 H+ <=> Oleoyl-[acyl-carrier protein] + 2 Oxidized ferredoxin + 2 H2O (R03370, EC 1.14.19.2). Catalysed by acyl-[acyl-carrier protein] desaturase: C7S20_05060.

Modules complete in this genome
- beta-Oxidation, acyl-CoA synthesis (M00086)
- Fatty acid biosynthesis, initiation (M00082)
- Fatty acid biosynthesis, elongation (M00083)
